Tryptophan metabolism in Yarrowia lipolytica CLIB122
Subsystem of blankName (JBiaggi/GECKO), a genome-scale metabolic model of Yarrowia lipolytica CLIB122. It holds 11 reactions and 8 genes.

reaction | equation | compartment | EC | gene rule | PMID
L-tryptophan:oxygen 2,3-oxidoreductase (decyclizing) | oxygen + L-tryptophan → N-formyl-L-kynurenine | cytoplasm | - | YALI0F26455g | -
N-formyl-L-kynurenine amidohydrolase | H2O + N-formyl-L-kynurenine → H+_p+1 + formate + L-kynurenine | cytoplasm | - | YALI0E28787g | -
kynurenine 3-monooxygenase | H+_p+1 + NADPH + oxygen + L-kynurenine → H2O + NADP(+) + 3-hydroxy-L-kynurenine | cytoplasm | - | YALI0D09867g | -
3-hydroxy-L-kynurenine hydrolase | H2O + 3-hydroxy-L-kynurenine → 3-hydroxyanthranilate + L-alanine | cytoplasm | - | YALI0B22902g | -
3-hydroxyanthranilate 3,4-dioxygenase | oxygen + 3-hydroxyanthranilate → H+_p+1 + 2-amino-3-carboxymuconate-6-semialdehyde | cytoplasm | - | YALI0B02852g | -
kynurenine aminotransferase | pyruvate + L-kynurenine ⇌ L-alanine + kynurenic acid | cytoplasm | - | YALI0E28787g | -
spontaneous kynurenic acid to quinaldic acid | kynurenic acid → quinaldic acid | cytoplasm | - | - | -
kynureninase | H2O + L-kynurenine → H+_p+1 + L-alanine + anthranilate | cytoplasm | - | YALI0B22902g | -
tryptophan transaminase | 2-oxoglutarate + L-tryptophan → L-glutamate + indole-3-pyruvate | cytoplasm | - | YALI0E20977g | -
tryptophanyl-tRNA synthetase | ATP + L-tryptophan + tRNA(Trp) → AMP + diphosphate + Trp-tRNA(Trp)_C26H31N7O11PR(C5H8O6PR)n | cytoplasm | - | YALI0B08943g | -
tryptophanyl-tRNA synthetase | ATP + L-tryptophan + tRNA(Trp), mitchondrial → AMP + diphosphate + Trp-tRNA(Trp)_C26H31N7O11PR(C5H8O6PR)n | mitochondrion | - | YALI0C18425g | -

Genes: YALI0B22902g, YALI0B02852g, YALI0D09867g, YALI0F26455g, YALI0E28787g, YALI0E20977g, YALI0B08943g, YALI0C18425g